One subsystem of AGORA 1.03 Eubacterium cylindroides T2-87, a genome-scale metabolic model of Eubacterium cylindroides T2-87: 25 reactions and 16 genes.

- 2 ATP + L-glutamine + H2O + Bicarbonate → 2 ADP + Carbamoyl phosphate + L-glutamate(1-) + 2 H+ + phosphate in the cytosol. Carbamoyl-Phosphate Synthase (Glutamine-Hydrolysing) (EC 6.3.5.5), encoded by (g.3100.peg.1601 and g.3100.peg.1531) or g.3100.peg.1212.
- L-aspartate(1-) + Carbamoyl phosphate → N-Carbamoyl-L-aspartate + H+ + phosphate in the cytosol. aspartate carbamoyltransferase (EC 2.1.3.2), encoded by g.3100.peg.1318.
- (S)-dihydroorotate + H2O ⇌ N-Carbamoyl-L-aspartate + H+ in the cytosol. Dihydroorotase (EC 3.5.2.3), encoded by g.3100.peg.1405.
- ATP + L-glutamine + H2O + UTP → ADP + CTP + L-glutamate(1-) + 2 H+ + phosphate in the cytosol. CTP Synthase (Glutamine) (EC 6.3.4.2), encoded by g.3100.peg.1767.
- (S)-dihydroorotate + Ubiquinone-8 → Orotate + Ubiquinol-8 in the cytosol. dihydoorotic acid dehydrogenase (quinone8), encoded by g.3100.peg.710 and g.3100.peg.481.
- Orotate + 5-Phospho-alpha-D-ribose 1-diphosphate → Orotidine 5-phosphate + Diphosphate in the cytosol. Orotidine-5-phosphate pyrophosphate phosphoribosyltransferase, encoded by g.3100.peg.598.
- H+ + Orotidine 5-phosphate → CO2 + UMP in the cytosol. Orotidine-5-Phosphate Decarboxylase (EC 4.1.1.23), encoded by g.3100.peg.318.
- (S)-dihydroorotate + Menaquinone 8 → Menaquinol 8 + Orotate in the cytosol. dihydroorotic acid (menaquinone-8), encoded by g.3100.peg.481 and g.3100.peg.710.
- (S)-dihydroorotate + Fumarate → Orotate + Succinate in the cytosol. Fumarate dependent DHORD (EC 1.3.98.1), no gene assigned.
- (S)-dihydroorotate + O2 → Hydrogen peroxide + Orotate in the cytosol. (S)-Dihydroorotateoxygen oxidoreductase (EC 1.3.99.11), encoded by g.3100.peg.710 and g.3100.peg.481.
- ATP + Uridine → ADP + H+ + UMP in the cytosol. Uridine Kinase (ATP:Uridine) (EC 2.7.1.213, 2.7.1.48), encoded by g.3100.peg.448.
- Cytidine + dCTP → CMP + dCDP + H+ in the cytosol. cytidine kinase (dCTP:Cytidine), encoded by g.3100.peg.448.
- Cytidine + dUTP → CMP + dUDP + H+ in the cytosol. cytidine kinase (dUTP:Cytidine), encoded by g.3100.peg.448.
- Cytidine + dATP → CMP + dADP + H+ in the cytosol. cytidine kinase (dATP:Cytidine), encoded by g.3100.peg.448.
- Cytidine + dGTP → CMP + dGDP + H+ in the cytosol. cytidine kinase (dGTP:Cytidine), encoded by g.3100.peg.448.
- Cytidine + dTTP → CMP + dTDP + H+ in the cytosol. cytidine kinase (dTTP:Cytidine), encoded by g.3100.peg.448.
- GTP + Uridine → GDP + H+ + UMP in the cytosol. uridine kinase (GTP:Uridine) (EC 2.7.1.48), encoded by g.3100.peg.448.
- ITP(3-) + Uridine → H+ + IDP(3-) + UMP in the cytosol. Urik3 (EC 2.7.1.48), encoded by g.3100.peg.448.
- Uridine + UTP → H+ + UDP + UMP in the cytosol. uridine kinase (UTP:Uridine), encoded by g.3100.peg.448.
- dCTP + Uridine → dCDP + H+ + UMP in the cytosol. uridine kinase (dCTP:Uridine), encoded by g.3100.peg.448.
- dUTP + Uridine → dUDP + H+ + UMP in the cytosol. uridine kinase (dUTP:Uridine), encoded by g.3100.peg.448.
- dATP + Uridine → dADP + H+ + UMP in the cytosol. uridine kinase (dATP:Uridine), encoded by g.3100.peg.448.
- dGTP + Uridine → dGDP + H+ + UMP in the cytosol. uridine kinase (dGTP:Uridine), encoded by g.3100.peg.448.
- dTTP + Uridine → dTDP + H+ + UMP in the cytosol. uridine kinase (dTTP:Uridine), encoded by g.3100.peg.448.
- alpha-D-Ribose 5-phosphate + uracil ⇌ H2O + Pseudouridine 5-phosphate in the cytosol. yUMP synthetase, encoded by (g.3100.peg.869 and g.3100.peg.1782) or unknown genes and g.3100.peg.408 and g.3100.peg.1019 and unknown gene and g.3100.peg.1555).

Genes: g.3100.peg.1318, g.3100.peg.1601, g.3100.peg.1531, g.3100.peg.1212, g.3100.peg.1767, g.3100.peg.710, g.3100.peg.481, g.3100.peg.1405, g.3100.peg.318, g.3100.peg.598, g.3100.peg.448, g.3100.peg.869, g.3100.peg.1782, g.3100.peg.408, g.3100.peg.1019, g.3100.peg.1555

Subsystem: Pyrimidine synthesis